One subsystem of 525897.5 (emmamglass/ProbioticsAndWomensHealth), a genome-scale metabolic model of Desulfomicrobium baculatum DSM 4028: 8 reactions and 36 genes.
The model file names no subsystems; reactions are grouped by the subsystem or pathway that their identifiers have in BiGG, VMH, KEGG or MetaCyc, so a group may be only a fragment of its pathway.
The model names genes by KEGG entries, such as dba:Dbac_1361. These are probably homologs, not this organism's own genes.

- Formate + NAD → CO2 + NADH in the cytosol. Nad+ Oxidoreductase (EC 1.17.1.9, 1.2.1.2), encoded by dba:Dbac_1361 or tpep:A0127_09460 or azm:DM194_15435 or nmk:CHR53_27380 or dba:Dbac_1570 or magn:WV31_13500 or dba:Dbac_1569 or dba:Dbac_2336 or dba:Dbac_0971 or hcv:FTV88_3017 or dba:Dbac_0569 or pprf:DPRO_2516 or acp:A2cp1_1869 or ade:Adeh_2087 or dba:Dbac_0970.
- NAD + Glycine + Tetrahydrofolate ⇌ 5-10-Methylenetetrahydrofolate + NADH + CO2 + NH3 in the cytosol. Aminomethyltransferase (EC 1.4.4.2, 1.8.1.4, 2.1.2.10), encoded by dba:Dbac_0562 or dba:Dbac_1106 or dba:Dbac_1107 or dba:Dbac_1105 or dba:Dbac_0662 or gfe:Gferi_06340.
- D-Ribulose 1,5-bisphosphate + O2 → 2 H+ + 3-Phosphoglycerate + 2-Phosphoglycolate in the cytosol. D-Ribulose 1,5-bisphosphate carboxy-lyase (dimerizing) (EC 4.1.1.-, 4.1.1.39), encoded by plm:Plim_1373.
- 2-Phosphoglycolate + H2O → Phosphate + Glycolate in the cytosol. Phosphoglycolate Phosphatase, Glyoxysomal (EC 3.1.3.18), encoded by dba:Dbac_0404 or ere:EUBREC_0355 or dba:Dbac_1144.
- O2 + Glycolate → H2O2 + Glyoxalate in the cytosol. (S)-2-Hydroxy-Acid Oxidase (EC 1.1.3.15), encoded by sted:SPTER_38520 or dru:Desru_2137 or dba:Dbac_1046 or deu:DBW_3379 or ftc:DA46_2022 or bsj:UP17_17985 or bts:Btus_1991 or dba:Dbac_1047.
- NADP + Glycerate ⇌ Tartronate semialdehyde + NADPH + H+ in the cytosol. (R)-Glycerate:NADP+ oxidoreductase (EC 1.1.1.60), encoded by dms:E8L03_07085.
- NAD + Glycerate ⇌ NADH + H+ + Tartronate semialdehyde in the cytosol. 2-Hydroxy-3-Oxopropionate Reductase (EC 1.1.1.60), encoded by dms:E8L03_07085.
- 2 H2O2 → 2 H2O + O2 in the cytosol. CAT (EC 1.11.1.21, 1.11.1.6), encoded by dba:Dbac_1180 or rsa:RSal33209_0845.

Genes: dba:Dbac_1361, tpep:A0127_09460, azm:DM194_15435, nmk:CHR53_27380, dba:Dbac_1570, magn:WV31_13500, dba:Dbac_1569, dba:Dbac_2336, dba:Dbac_0971, hcv:FTV88_3017, dba:Dbac_0569, pprf:DPRO_2516, acp:A2cp1_1869, ade:Adeh_2087, dba:Dbac_0970, dba:Dbac_0562, dba:Dbac_1106, dba:Dbac_1107, dba:Dbac_1105, dba:Dbac_0662, gfe:Gferi_06340, sted:SPTER_38520, dru:Desru_2137, dba:Dbac_1046, deu:DBW_3379, ftc:DA46_2022, bsj:UP17_17985, bts:Btus_1991, dba:Dbac_1047, dba:Dbac_0404, ere:EUBREC_0355, dba:Dbac_1144, plm:Plim_1373, dms:E8L03_07085, dba:Dbac_1180, rsa:RSal33209_0845

Subsystem: Glyoxylate and dicarboxylate metabolism